Glycerolipid metabolism in Bacteroides caccae
Subsystem of 47678.1147 (emmamglass/PATHGENN), a genome-scale metabolic model of Bacteroides caccae. It holds 4 reactions and 12 genes.
The model file names no subsystems; reactions are grouped by the subsystem or pathway that their identifiers have in BiGG, VMH, KEGG or MetaCyc, so a group may be only a fragment of its pathway.
The model names genes by KEGG entries, such as bxy:BXY_19750. These are probably homologs, not this organism's own genes.

1. Digalactosyl-diacylglycerol galactohydrolase, EC 3.2.1.22
   2,3-Di-O-acyl-1-O-(6-O-alpha-D-galactosyl-beta-D-galactosyl)-D- glycerol + H2O <=> MGDG + alpha-D-Galactose  (cytosol)
   Genes: bxy:BXY_19750 or bcac:CGC64_04690 or elz:FCS00_03410 or dori:FH5T_01990

2. Phosphatidylglycerol:Membrane-Derived-Oligosaccharide-D-Glucose Glycerophosphotransferase, EC 2.7.8.20
   Diglucosyl-diacylglycerol + Phosphatidylglycerol <=> Glycerophosphoglycoglycerolipid + 1,2-Diacyl-sn-glycerol  (cytosol)
   Genes: ppsc:EHS13_33055 or pjd:Pjdr2_5894

3. UDPglucose:1,2-diacylglycerol 3-D-glucosyltransferase, EC 2.4.1.157, 2.4.1.336
   UDP-glucose + 1,2-Diacyl-sn-glycerol <=> Glcbeta1->3acyl2Gro + UDP  (cytosol)
   Genes: fib:A6C57_07325 or sli:Slin_3861 or mpz:Marpi_0366 or gob:Gobs_4704

4. ATP:1,2-diacylglycerol 3-phosphotransferase, EC 2.7.1.107
   ATP + 1,2-Diacyl-sn-glycerol <=> ADP + H+ + 1,2-diacyl-sn-glycerol 3-phosphate  (cytosol)
   Genes: bcac:CGC64_07830 or bcac:CGC64_13585